Cardiolipin Biosynthesis CL(20:4(5Z,8Z,11Z,14Z)/22:6(4Z,7Z,10Z,13Z,16Z,19Z)/22:5(4Z,7Z,10Z,13Z,16Z)/16:1(9Z)) (SMP0343927)

Organism: Mus musculus
Category: Metabolite Pathway / Metabolic

Summary
Cardiolipin (CL) is an important component of the inner mitochondrial membrane where it constitutes about 20% of the total lipid composition. It is essential for the optimal function of numerous enzymes that are involved in mitochondrial energy metabolism (Wikipedia). Cardiolipin biosynthesis occurs mainly in the mitochondria, but there also exists an alternative synthesis route for CDP-diacylglycerol that takes place in the endoplasmic reticulum. This second route may supplement this pathway. All membrane-localized enzymes are coloured dark green in the image. First, dihydroxyacetone phosphate (or glycerone phosphate) from glycolysis is used by the cytosolic enzyme glycerol-3-phosphate dehydrogenase [NAD(+)] to synthesize sn-glycerol 3-phosphate. Second, the mitochondrial outer membrane enzyme glycerol-3-phosphate acyltransferase esterifies an acyl-group to the sn-1 position of sn-glycerol 3-phosphate to form 1-acyl-sn-glycerol 3-phosphate (lysophosphatidic acid or LPA). Third, the enzyme 1-acyl-sn-glycerol-3-phosphate acyltransferase converts LPA into phosphatidic acid (PA or 1,2-diacyl-sn-glycerol 3-phosphate) by esterifying an acyl-group to the sn-2 position of the glycerol backbone. PA is then transferred to the inner mitochondrial membrane to continue cardiolipin synthesis. Fourth, magnesium-dependent phosphatidate cytidylyltransferase catalyzes the conversion of PA into CDP-diacylglycerol. Fifth, CDP-diacylglycerol--glycerol-3-phosphate 3-phosphatidyltransferase synthesizes phosphatidylglycerophosphate (PGP). Sixth, phosphatidylglycerophosphatase and protein-tyrosine phosphatase dephosphorylates PGP to form phosphatidylglycerol (PG). Last, cardiolipin synthase catalyzes the synthesis of cardiolipin by transferring a phosphatidyl group from a second CDP-diacylglycerol to PG. It requires a divalent metal cation cofactor.

Proteins
Glycerol-3-phosphate dehydrogenase [NAD(+)], cytoplasmic (Gpd1, P13707); Glycerol-3-phosphate dehydrogenase [NAD(+)], cytoplasmic (Gpd1, Q5DTS5); 1-Acyl-sn-glycerol-3-phosphate acyltransferase epsilon (Agpat5, Q9D1E8); 1-acyl-sn-glycerol-3-phosphate acyltransferase epsilon (Agpat5, Q8CGN6); Phosphatidate cytidylyltransferase 2 (Cds2, Q99L43); Phosphatidate cytidylyltransferase 2 (Cds2, Q6NSU1); CDP-diacylglycerol--glycerol-3-phosphate 3-phosphatidyltransferase, mitochondrial (Pgs1, Q8BHF7); CDP-diacylglycerol--glycerol-3-phosphate 3-phosphatidyltransferase, mitochondrial (Pgs1, Q8R4R7); Phosphatidylglycerophosphatase and protein-tyrosine phosphatase 1 (Ptpmt1, Q66GT5); Phosphatidylglycerophosphatase and protein-tyrosine phosphatase 1 (Ptpmt1, Q9D622); Glycerol-3-phosphate acyltransferase; Cardiolipin synthase

Genes in the diagram
Gpam, Crls1

Metabolites
Arachidonyl-CoA; CDP-DG(20:4(5Z,8Z,11Z,14Z)/22:6(4Z,7Z,10Z,13Z,16Z,19Z)); CDP-DG(22:5(4Z,7Z,10Z,13Z,16Z)/16:1(9Z)); Coenzyme A; Cytidine monophosphate; Cytidine triphosphate; Dihydroxyacetone phosphate; Docosahexaenoyl-CoA; Glycerol 3-phosphate; Hydrogen Ion; LysoPA(20:4(5Z,8Z,11Z,14Z)/0:0); NAD; NADH; PA(20:4(5Z,8Z,11Z,14Z)/22:6(4Z,7Z,10Z,13Z,16Z,19Z)); PG(16:0/16:0); PGP(20:4(5Z,8Z,11Z,14Z)/22:6(4Z,7Z,10Z,13Z,16Z,19Z)); Phosphate; Pyrophosphate; Water

Reactions among these elements
1. Dihydroxyacetone phosphate + NADH => Glycerol 3-phosphate + NAD; catalyst: Glycerol-3-phosphate dehydrogenase [NAD(+)], cytoplasmic (Gpd1)
2. Arachidonyl-CoA + Glycerol 3-phosphate => Coenzyme A + LysoPA(20:4(5Z,8Z,11Z,14Z)/0:0); catalyst: Glycerol-3-phosphate acyltransferase (Gpam)
3. LysoPA(20:4(5Z,8Z,11Z,14Z)/0:0) + Docosahexaenoyl-CoA => PA(20:4(5Z,8Z,11Z,14Z)/22:6(4Z,7Z,10Z,13Z,16Z,19Z)) + Coenzyme A; catalyst: 1-Acyl-sn-glycerol-3-phosphate acyltransferase epsilon (Agpat5)
4. Cytidine triphosphate + PA(20:4(5Z,8Z,11Z,14Z)/22:6(4Z,7Z,10Z,13Z,16Z,19Z)) => Pyrophosphate + CDP-DG(20:4(5Z,8Z,11Z,14Z)/22:6(4Z,7Z,10Z,13Z,16Z,19Z)); catalyst: Phosphatidate cytidylyltransferase 2 (Cds2)
5. CDP-DG(20:4(5Z,8Z,11Z,14Z)/22:6(4Z,7Z,10Z,13Z,16Z,19Z)) + Glycerol 3-phosphate => PGP(20:4(5Z,8Z,11Z,14Z)/22:6(4Z,7Z,10Z,13Z,16Z,19Z)) + Cytidine monophosphate; catalyst: CDP-diacylglycerol--glycerol-3-phosphate 3-phosphatidyltransferase, mitochondrial (Pgs1)

References
PMID 3027100, PMID 3755721, PMID 3015943, PMID 1721057, PMID 16682971, PMID 16141072